One subsystem of 423212.4 (emmamglass/PATHGENN), a genome-scale metabolic model of Legionella pneumophila 2300/99 Alcoy: 24 reactions and 17 genes.
The model file names no subsystems; reactions are grouped by the subsystem or pathway that their identifiers have in BiGG, VMH, KEGG or MetaCyc, so a group may be only a fragment of its pathway.
Gene identifiers with a prefix, such as lpp:lpp0567, appear to be sequence matches in KEGG and can belong to other species.

reaction | equation | compartment | EC | gene rule | PMID
CTP:phosphatidate cytidyltransferase | 1,2-diacyl-sn-glycerol 3-phosphate + CTP <-> PPi + CDP-diacylglycerol | cytosol | 2.7.7.41 | lpp:lpp0567 | -
CDPdiacylglycerol:sn-glycerol-3-phosphate 3-phosphatidyltransferase | Glycerol-3-phosphate + CDP-diacylglycerol <-> Phosphatidylglycerophosphate + CMP + H+ | cytosol | 2.7.8.5 | lpa:lpa_03285 | -
Phosphatidylglycerophosphate phosphohydrolase | H2O + Phosphatidylglycerophosphate <-> Phosphatidylglycerol + Phosphate | cytosol | 3.1.3.27 | lpa:lpa_01129 or bme:BMEII1103 | -
cardiolipin synthase | 2 Phosphatidylglycerol <-> Cardiolipin + Glycerol | cytosol | 2.7.8.- | xph:XppCFBP6546_13635 or lpa:lpa_02723 | -
Cdp-Diacylglycerol:Phosphatidylglycerol 3-Phosphatidyltransferase | CDP-diacylglycerol + Phosphatidylglycerol <-> Cardiolipin + CMP + H+ | cytosol | 2.7.8.- | lpa:lpa_04072 | -
CDP-diacylglycerol:choline O-phosphatidyltransferase | Choline + CDP-diacylglycerol <-> CMP + H+ + Lecithin | cytosol | 2.7.8.24 | lph:LPV_1721 | -
S-Adenosyl-L-Methionine:Phosphatidyl-N-Dimethylethanolamine N-Methyltransferase | Phosphatidyl-N-dimethylethanolamine + S-Adenosyl-L-methionine <-> Lecithin + S-Adenosyl-homocysteine + H+ | cytosol | 2.1.1.71 | sva:SVA_2165 or lpa:lpa_03098 | -
S-Adenosyl-L-methionine:phosphatidylethanolamine N-methyltransferase | Phosphatidylethanolamine + S-Adenosyl-L-methionine <-> Phosphatidyl-N-methylethanolamine + S-Adenosyl-homocysteine + H+ | cytosol | 2.1.1.17 | sva:SVA_2165 or lpa:lpa_03098 | -
Phosphatidyl-N-Methylethanolamine N-Methyltransferase | S-Adenosyl-L-methionine + Phosphatidyl-N-methylethanolamine <-> S-Adenosyl-homocysteine + H+ + Phosphatidyl-N-dimethylethanolamine | cytosol | 2.1.1.71 | sva:SVA_2165 or lpa:lpa_03098 | -
Phosphatidylcholine 2-acylhydrolase | H2O + Lecithin <-> H+ + 2-Lysolecithin + Fatty acid | cytosol | 3.1.1.4 | sku:Sulku_2659 | -
2-Lysophosphatidylcholine Acylhydrolase | 2-Lysolecithin + H2O <-> Carboxylic acid + H+ + Glycerophosphocholine | cytosol | 3.1.1.5 | dal:Dalk_2094 | -
L-2-Lysophosphatidylethanolamine aldehydohydrolase | L-1-Lysophosphatidylethanolamine + H2O <-> Carboxylic acid + Glycerophosphoethanolamine + H+ | cytosol | 3.1.1.5 | dal:Dalk_2094 | -
1-Acyl-sn-glycero-3-phosphoethanolamine aldehydohydrolase | L-2-Lysophosphatidylethanolamine + H2O <-> Carboxylic acid + H+ + Glycerophosphoethanolamine | cytosol | 3.1.1.5 | dal:Dalk_2094 | -
Phosphatidylserine 1-acylhydrolase | H2O + ps_BS <-> 2-Acyl-sn-glycero-3-phosphoserine + Carboxylic acid + H+ | cytosol | 3.1.1.32 | sku:Sulku_2659 | -
Phosphatidylethanolamine 2-acylhydrolase | H2O + Phosphatidylethanolamine <-> L-2-Lysophosphatidylethanolamine + Carboxylic acid + H+ | cytosol | 3.1.1.4 | sku:Sulku_2659 | -
Phosphatidylethanolamine 1-acylhydrolase | H2O + Phosphatidylethanolamine <-> Carboxylic acid + H+ + L-1-Lysophosphatidylethanolamine | cytosol | 3.1.1.32 | sku:Sulku_2659 | -
Glycerophosphodiester phosphodiesterase (Glycerophosphoethanolamine) | H2O + Glycerophosphoethanolamine -> Aminoethanol + H+ + Glycerol-3-phosphate | cytosol | 3.1.4.2, 3.1.4.46 | lpc:LPC_3285 or lpc:LPC_1743 | -
RXN-6841 | FAD + Glycerol-3-phosphate <-> Glycerone-phosphate + FADH2 | cytosol | 1.1.5.3, 1.1.99.5 | lpc:LPC_0829 | -
1.1.1.8-RXN | NAD + Glycerol-3-phosphate <-> NADH + H+ + Glycerone-phosphate | cytosol | 1.1.1.8, 1.1.1.94 | lpc:LPC_1774 | -
Glycerol-3-Phosphate Dehydrogenase (Nad(P)+)-(Nadp) | NADP + Glycerol-3-phosphate <-> NADPH + H+ + Glycerone-phosphate | cytosol | 1.1.1.94 | lpc:LPC_1774 | -
2-Acyl-sn-glycero-3-phosphocholine acylhydrolase | 3-Lysolecithin + H2O <-> Glycerophosphocholine + Fatty acid + H+ | cytosol | 3.1.1.5 | dal:Dalk_2094 | -
Sn-Glycero-3-Phosphocholine Glycerophosphohydrolase | H2O + Glycerophosphocholine -> H+ + Glycerol-3-phosphate + Choline | cytosol | 3.1.4.2, 3.1.4.46 | lpc:LPC_3285 or lpc:LPC_1743 | -
Phosphatidylcholine 1-acylhydrolase | H2O + Lecithin <-> H+ + 3-Lysolecithin + Fatty acid | cytosol | 3.1.1.32 | sku:Sulku_2659 | -
Phsophatidyl-L-serine carboxy-lyase | H+ + ps_BS <-> CO2 + Phosphatidylethanolamine | cytosol | 4.1.1.65 | lpa:lpa_04357 | -

Genes: dal:Dalk_2094, lpa:lpa_03285, sva:SVA_2165, lpa:lpa_03098, lpa:lpa_01129, bme:BMEII1103, xph:XppCFBP6546_13635, lpa:lpa_02723, lpa:lpa_04072, lph:LPV_1721, lpc:LPC_0829, lpp:lpp0567, lpc:LPC_1774, lpa:lpa_04357, sku:Sulku_2659, lpc:LPC_3285, lpc:LPC_1743

Subsystem: Glycerophospholipid metabolism